L-phenylalanine degradation II (anaerobic) in an organism or community that the file does not name
Subsystem of akk_GCF_018847135.1 (Zhangjyfree/fast-mic-manuscript), a genome-scale metabolic model of an organism or community that the file does not name. It holds 13 reactions and 4 genes.

- 2-Oxoglutarate + L-Aspartate <=> Oxaloacetate + L-Glutamate in the cytosol. L-Aspartate:2-oxoglutarate aminotransferase (EC 2.6.1.1, 2.6.1.57, 2.6.1.27), encoded by NZ_CP072025_1_1762 or NZ_CP072025_1_2032 or NZ_CP072025_1_2533.
- 2-Oxoglutarate + L-Tryptophan <=> L-Glutamate + Indolepyruvate in the cytosol. L-Tryptophan:2-oxoglutarate aminotransferase (EC 2.6.1.1, 2.6.1.57, 2.6.1.27), encoded by NZ_CP072025_1_1762 or NZ_CP072025_1_2032 or NZ_CP072025_1_2533.
- 2-Oxoglutarate + L-Phenylalanine <=> L-Glutamate + Phenylpyruvate in the cytosol. L-Phenylalanine:2-oxoglutarate aminotransferase (EC 2.6.1.1, 2.6.1.57, 2.6.1.27), encoded by NZ_CP072025_1_1762 or NZ_CP072025_1_2032 or NZ_CP072025_1_2533.
- 2-Oxoglutarate + L-Tyrosine <=> L-Glutamate + p-hydroxyphenylpyruvate in the cytosol. L-Tyrosine:2-oxoglutarate aminotransferase (EC 2.6.1.1, 2.6.1.57, 2.6.1.27), encoded by NZ_CP072025_1_1762 or NZ_CP072025_1_2032 or NZ_CP072025_1_2533.
- 2-Oxoglutarate + L-Cysteine <=> L-Glutamate + Mercaptopyruvate in the cytosol. L-Cysteine:2-oxoglutarate aminotransferase (EC 2.6.1.1, 2.6.1.57, 2.6.1.27), encoded by NZ_CP072025_1_1762 or NZ_CP072025_1_2032 or NZ_CP072025_1_2533.
- 2-Oxoglutarate + L-Cysteate <=> L-Glutamate + 3-Sulfopyruvate in the cytosol. L-Cysteate:2-oxoglutarate aminotransferase (EC 2.6.1.1, 2.6.1.57, 2.6.1.27), encoded by NZ_CP072025_1_1762 or NZ_CP072025_1_2032 or NZ_CP072025_1_2533.
- 2-Oxoglutarate + 3-Sulfinoalanine <=> L-Glutamate + 3-Sulfinopyruvate in the cytosol. 3-Sulfino-L-alanine:2-oxoglutarate aminotransferase (EC 2.6.1.1, 2.6.1.57, 2.6.1.27), encoded by NZ_CP072025_1_1762 or NZ_CP072025_1_2032 or NZ_CP072025_1_2533.
- 2-Oxoglutarate + 5-Hydroxy-L-tryptophan <=> L-Glutamate + 5-Hydroxyindolepyruvate in the cytosol. 5-Hydroxy-L-tryptophan:2-oxoglutarate aminotransferase (EC 2.6.1.1, 2.6.1.57, 2.6.1.27), encoded by NZ_CP072025_1_1762 or NZ_CP072025_1_2032 or NZ_CP072025_1_2533.
- L-Glutamate + 4-methylthio 2-oxobutyrate <=> L-Methionine + 2-Oxoglutarate in the cytosol. 2-keto-4-methylthiobutyrate transamination (EC 2.6.1.1, 2.6.1.57, 2.6.1.27), encoded by NZ_CP072025_1_1762 or NZ_CP072025_1_2032 or NZ_CP072025_1_2533.
- 2-Oxoglutarate + (2S,4R)-2-amino-4-hydroxypentanedioate <=> L-Glutamate + (2R)-2-hydroxy-4-oxopentanedioate in the cytosol. L-erythro-4-Hydroxyglutamate:2-oxoglutarate aminotransferase (EC 2.6.1.1, 2.6.1.57, 2.6.1.27), encoded by NZ_CP072025_1_1762 or NZ_CP072025_1_2032 or NZ_CP072025_1_2533.
- H+ + Phenylpyruvate => CO2 + alpha-Tolualdehyde in the cytosol. phenylpyruvate carboxy-lyase (phenylacetaldehyde-forming) (EC 4.1.1.43), encoded by NZ_CP072025_1_1037.
- H+ + Indolepyruvate => CO2 + Indoleacetaldehyde in the cytosol. 3-(indol-3-yl)pyruvate carboxy-lyase [(2-indol-3-yl)acetaldehyde-forming] (EC 4.1.1.43), encoded by NZ_CP072025_1_1037.
- Oxaloacetate + Pretyrosine <=> L-Aspartate + Prephenate in the cytosol. L-arogenate:2-oxoglutarate aminotransferase (EC 2.6.1.1, 2.6.1.57, 2.6.1.27), encoded by NZ_CP072025_1_1762 or NZ_CP072025_1_2032 or NZ_CP072025_1_2533.